Glycerolipid metabolism in Mycoplasmoides pneumoniae M2592
Subsystem of 1280940.3 (emmamglass/Bacterial_Pathogens_GENRE_Database), a genome-scale metabolic model of Mycoplasmoides pneumoniae M2592. It holds 7 reactions and 6 genes.
The model file names no subsystems; reactions are grouped by the subsystem or pathway that their identifiers have in BiGG, VMH, KEGG or MetaCyc, so a group may be only a fragment of its pathway.
The model names genes by KEGG entries, such as mpm:MPNA0500. These are probably homologs, not this organism's own genes.

1. ATP:glycerol 3-phosphotransferase (rxn00615_c), EC 2.7.1.30
   Glycerol + ATP <=> Glycerol-3-phosphate + ADP + H+  (cytosol)
   Genes: mpm:MPNA0500

2. acyl-CoA:sn-glycerol-3-phosphate 1-O-acyltransferase (rxn05901_c), EC 2.3.1.15
   Acyl-CoA + H+ + Glycerol-3-phosphate <=> 1-Acyl-sn-glycerol 3-phosphate + CoA  (cytosol)
   Genes: mpn:MPN350 or mpm:MPNA5460

3. Acyl-Coa:1-Acyl-Sn-Glycerol-3-Phosphate 2-O-Acyltransferase (rxn06140_c), EC 2.3.1.51
   1,2-diacyl-sn-glycerol 3-phosphate + CoA + 2 H+ <=> 1-Acyl-sn-glycerol 3-phosphate + Acyl-CoA  (cytosol)
   Genes: mpn:MPN299

4. UDPglucose:1,2-diacylglycerol 3-D-glucosyltransferase (rxn06219_c), EC 2.4.1.157, 2.4.1.336
   1,2-Diacyl-sn-glycerol + UDP-glucose <=> Glcbeta1->3acyl2Gro + UDP  (cytosol)
   Genes: mpn:MPN483

5. Diglucosyl diacylglycerol synthase (rxn06671_c), EC 2.4.1.-, 2.4.1.315
   Glcbeta1->3acyl2Gro + UDP-glucose <=> Diglucosyl-diacylglycerol + UDP  (cytosol)
   Genes: mpn:MPN483

6. Diacylglycerol Acylhydrolase (rxn15536_c), EC 3.1.1.3, 3.1.1.79
   H2O + 1,2-Diacyl-sn-glycerol <=> Glyceride + Carboxylic acid + H+  (cytosol)
   Genes: uue:UUR10_0021

7. Triacylglycerol acylhydrolase (rxn15315_c), EC 3.1.1.3
   Triglyceride + H2O <=> 1,2-Diacyl-sn-glycerol + Fatty acid + H+  (cytosol)
   Genes: uue:UUR10_0021

Genes: mpm:MPNA0500, mpn:MPN350, mpm:MPNA5460, mpn:MPN483, mpn:MPN299, uue:UUR10_0021